bin5.mdl (vicru93/Community-scale-metabolic-modelling-in-AD): Nicotinate and nicotinamide metabolism
Organism: an organism or community that the file does not name
5 reactions and 4 genes.
The model file names no subsystems; reactions are grouped by the subsystem or pathway that their identifiers have in BiGG, VMH, KEGG or MetaCyc, so a group may be only a fragment of its pathway.

1. Deamido-NAD+:L-glutamine amido-ligase (AMP-forming), EC 6.3.5.1
   H2O + ATP + L-Glutamine + Deamido-NAD => NAD + PPi + AMP + L-Glutamate + 2 H+  (cytosol)
   Genes: bin5_SPAdes_re-assembly_contigs.fa_assembly.RAST.CDS.1555

2. Nicotinamide-D-ribonucleotide amidohydrolase, EC 3.5.1.42
   H2O + Nicotinamide ribonucleotide <=> NH3 + Nicotinate ribonucleotide  (cytosol)
   Genes: bin5_SPAdes_re-assembly_contigs.fa_assembly.RAST.CDS.1109

3. ATP:NAD+ 2'-phosphotransferase, EC 2.7.1.23
   ATP + NAD <=> NADP + ADP + H+  (cytosol)
   Genes: bin5_SPAdes_re-assembly_contigs.fa_assembly.RAST.CDS.1515 and bin5_SPAdes_re-assembly_contigs.fa_assembly.RAST.CDS.1515_mRNA

4. deamido-NAD+:ammonia ligase (AMP-forming), EC 6.3.1.5, 6.3.5.1
   ATP + NH3 + Deamido-NAD => NAD + PPi + AMP + 2 H+  (cytosol)
   Genes: bin5_SPAdes_re-assembly_contigs.fa_assembly.RAST.CDS.1555

5. Nicotinate D-ribonucleotide:diphosphate phosphoribosyltransferase, EC 2.4.2.11
   Niacin + PRPP => PPi + Nicotinate ribonucleotide  (cytosol)